bin58.mdl (vicru93/Community-scale-metabolic-modelling-in-AD): Fatty acid biosynthesis
Organism: an organism or community that the file does not name
7 reactions and 36 genes.
The model file names no subsystems; reactions are grouped by the subsystem or pathway that their identifiers have in BiGG, VMH, KEGG or MetaCyc, so a group may be only a fragment of its pathway.

reaction | equation | compartment | EC | gene rule | PMID
rxn06672_c0: biotin-carboxyl-carrier-protein:carbon-dioxide ligase (ADP-forming) | ATP + H2CO3 + Holo-[carboxylase] => ADP + Phosphate + H+ + Carboxybiotin-carboxyl-carrier protein | cytosol | 6.3.4.14 | bin58.fa_assembly.RAST.CDS.503_mRNA and bin58.fa_assembly.RAST.CDS.1162 and bin58.fa_assembly.RAST.CDS.503 | -
rxn00947_c0: Palmitate:CoA ligase (AMP-forming) | ATP + CoA + Palmitate => PPi + AMP + H+ + Palmitoyl-CoA | cytosol | 6.2.1.3 | bin58.fa_assembly.RAST.CDS.1643 and bin58.fa_assembly.RAST.CDS.2105 and bin58.fa_assembly.RAST.CDS.2290 and bin58.fa_assembly.RAST.CDS.1836 and bin58.fa_assembly.RAST.CDS.1232 and bin58.fa_assembly.RAST.CDS.1806_mRNA and bin58.fa_assembly.RAST.CDS.2175 and bin58.fa_assembly.RAST.CDS.2287_mRNA and bin58.fa_assembly.RAST.CDS.2307_mRNA and bin58.fa_assembly.RAST.CDS.2290_mRNA and bin58.fa_assembly.RAST.CDS.2283 and bin58.fa_assembly.RAST.CDS.2096_mRNA and bin58.fa_assembly.RAST.CDS.2307 and bin58.fa_assembly.RAST.CDS.1232_mRNA and bin58.fa_assembly.RAST.CDS.1806 and bin58.fa_assembly.RAST.CDS.2193_mRNA and bin58.fa_assembly.RAST.CDS.1481_mRNA and bin58.fa_assembly.RAST.CDS.766_mRNA and bin58.fa_assembly.RAST.CDS.2287 and bin58.fa_assembly.RAST.CDS.2221_mRNA and bin58.fa_assembly.RAST.CDS.402_mRNA and bin58.fa_assembly.RAST.CDS.2175_mRNA and bin58.fa_assembly.RAST.CDS.2096 and bin58.fa_assembly.RAST.CDS.2105_mRNA and bin58.fa_assembly.RAST.CDS.402 and bin58.fa_assembly.RAST.CDS.1481 and bin58.fa_assembly.RAST.CDS.766 and bin58.fa_assembly.RAST.CDS.1643_mRNA and bin58.fa_assembly.RAST.CDS.2221 and bin58.fa_assembly.RAST.CDS.2283_mRNA and bin58.fa_assembly.RAST.CDS.2193 | -
rxn00533_c0: Acetyl-CoA:carbon-dioxide ligase (ADP-forming) | ATP + Acetyl-CoA + H2CO3 => ADP + Phosphate + H+ + Malonyl-CoA | cytosol | 6.4.1.2 | - | -
rxn05465_c0: Malonyl-CoA:[acyl-carrier-protein] S-malonyltransferase | H+ + Malonyl-CoA + ACP <=> CoA + Malonyl-acyl-carrierprotein- | cytosol | 2.3.1.39, 2.3.1.85, 2.3.1.86 | bin58.fa_assembly.RAST.CDS.118 and bin58.fa_assembly.RAST.CDS.118_mRNA | -
rxn05345_c0: dodecanoyl-[acyl-carrier-protein]:malonyl-[acyl-carrier-protein] C-acyltransferase (decarboxylating) | Dodecanoyl-ACP + Malonyl-acyl-carrierprotein- => 3-oxotetradecanoyl-acp + CO2 + ACP | cytosol | 2.3.1.41, 2.3.1.86, 2.3.1.179, 2.3.1.85, 2.3.1.180 | - | -
rxn05342_c0: (3R)-3-Hydroxytetradecanoyl-[acyl-carrier-protein]:NADP+ oxidoreductase | NADPH + 3-oxotetradecanoyl-acp => NADP + HMA | cytosol | 1.1.1.100, 2.3.1.85, 2.3.1.86 | - | -
rxn05349_c0: acetyl-CoA:[acyl-carrier-protein] S-acetyltransferase | Acetyl-CoA + ACP <=> CoA + Acetyl-ACP | cytosol | 2.3.1.86, 2.3.1.179, 2.3.1.85, 2.3.1.38, 2.3.1.180 | bin58.fa_assembly.RAST.CDS.118 and bin58.fa_assembly.RAST.CDS.118_mRNA | -